AGORA2 Campylobacter coli 86119: Methionine and cysteine metabolism
Organism: Campylobacter coli 86119
21 reactions and 20 genes.

1. Methyltransferase, EC 2.1.1.-
   5 Methyltetrahydropteroyltri L glutamate + S-Adenosyl-L-homocysteine + H+ ⇌ S-Adenosyl-L-methionine + Tetrahydropteroyltri L glutamate  (cytosol)
   Genes: CCO16_RS02655

2. S-adenosyl-L-methionine:S-adenosyl-L-methionine 3-amino-3-carboxypropyltransferase
   3 S-Adenosyl-L-methionine ⇌ 3 5-Methylthioadenosine + 4 H+ + Nicotianamine  (cytosol)
   Genes: CCO16_RS03740

3. homoserine O-succinyltransferase, EC 2.3.1.46
   L-homoserine + Succinyl-CoA → CoA + O-Succinyl-L-homoserine  (cytosol)
   Genes: 887289.3.36.peg

4. O-succinylhomoserine lyase (H2S), irreversible, EC 4.2.99.9
   Hydrogen sulfide + O-Succinyl-L-homoserine → H+ + L-homocysteine + Succinate  (cytosol)
   Genes: CCO16_RS08995

5. O-Acetyl-L-homoserine acetate-lyase, EC 2.5.1.49
   O-Acetyl-L-homoserine + Reduced thioredoxin + thiosulfate(2-) ⇌ Acetate + H+ + L-homocysteine + Sulfite + Oxidized thioredoxin  (cytosol)
   Genes: CCO16_RS08995

6. cysteine synthase (Thiosulfate), EC 2.5.1.47
   O-Acetyl-L-serine + Reduced thioredoxin + thiosulfate(2-) ⇌ Acetate + L-cysteine + H+ + Sulfite + Oxidized thioredoxin  (cytosol)
   Genes: CCO16_RS03740

7. Cysteine Desulfhydrase, EC 4.4.1.1
   L-cysteine + H2O → Hydrogen sulfide + Ammonium + Pyruvate  (cytosol)
   Genes: CCO16_RS04260 or WP_004289212.1

8. O-acetylhomoserine (thiol)-lyase, EC 2.5.1.49
   O-Acetyl-L-homoserine + Hydrogen sulfide → Acetate + H+ + L-homocysteine  (cytosol)
   Genes: 887289.3.33.peg

9. Cystathionine Beta-Synthase, EC 4.2.1.22
   L-homocysteine + L-serine → L-cystathionine + H2O  (cytosol)
   Genes: 887289.3.1103_5.peg

10. cystathionine b-lyase, EC 4.4.1.8
   L-cystathionine + H2O → L-homocysteine + Ammonium + Pyruvate  (cytosol)
   Genes: 887289.3.998_18.peg

11. Methionine Synthase, EC 2.1.1.13
   5-Methyltetrahydrofolate + L-homocysteine → H+ + L-methionine + 5,6,7,8-Tetrahydrofolate  (cytosol)

12. Methionine Adenosyltransferase, EC 2.5.1.6
   ATP + H2O + L-methionine → S-Adenosyl-L-methionine + phosphate + Diphosphate  (cytosol)
   Genes: CCO16_RS02110

13. L-methionine-S-oxide reductase, reversible, EC 1.8.4.13, 1.8.4.14
   L-Methionine Sulfoxide + Reduced thioredoxin ⇌ H2O + L-methionine + Oxidized thioredoxin  (cytosol)
   Genes: CCO16_RS08275

14. 5 methyltetrahydropteroyltriglutamate homocysteine S methyltransferase, EC 2.1.1.14
   5 Methyltetrahydropteroyltri L glutamate + L-homocysteine → L-methionine + Tetrahydropteroyltri L glutamate  (cytosol)
   Genes: 887289.3.1152_20.peg or 887289.3.1320_18.peg

15. cysteine synthase, EC 2.5.1.47
   O-Acetyl-L-serine + Hydrogen sulfide → Acetate + L-cysteine + H+  (cytosol)
   Genes: 887289.3.1103_5.peg

16. 3-Mercaptopyruvate:Cyanide Sulfurtransferase, EC 2.8.1.2
   3-mercaptopyruvate + Sulfite → Pyruvate + thiosulfate(2-)  (cytosol)
   Genes: CCO16_RS08765 or FOC43_RS07090 [WP_002779423.1]

17. 3-Mercaptolactate:NAD+ Oxidoreductase, EC 1.1.1.27
   3-Mercaptolactate + NAD+ ⇌ H+ + 3-mercaptopyruvate + NADH  (cytosol)
   Genes: CCO16_RS01815

18. 3-Mercaptopyruvate Sulfurtransferase, EC 2.8.1.2
   hydrogen cyanide + 3-mercaptopyruvate → H+ + Pyruvate + thiocyanate  (cytosol)
   Genes: FOC43_RS07090 [WP_002779423.1] or CCO16_RS08765

19. S-ribosylhomocysteine cleavage enzyme, EC 4.4.1.21
   S-Ribosyl-L-homocysteine → 4,5-dihydroxy-2,3-pentanedione + L-homocysteine  (cytosol)
   Genes: CCO16_RS02640 or WP_002784381.1

20. Serine acetyltransferase (EC 2.3.1.30)
   Acetyl-CoA + L-serine → O-Acetyl-L-serine + CoA  (cytosol)
   Genes: 887289.3.1613_1.peg

21. L-Serine Ammonia-Lyase Ec:4.3.1.17
   L-serine → Ammonium + Pyruvate  (cytosol)
   Genes: CCO16_RS00350 and CCO16_RS00350